Thiamine metabolism in an organism or community that the file does not name
Subsystem of Psychrobacter_sp_S23_bc19_testmultiplegenomes (TheMEMOLab/SalmonMicrobialGenomeAtlas_SMGA), a genome-scale metabolic model of an organism or community that the file does not name. It holds 8 reactions and 5 genes.
The model file names no subsystems; reactions are grouped by the subsystem or pathway that their identifiers have in BiGG, VMH, KEGG or MetaCyc, so a group may be only a fragment of its pathway.

- ATP + Thiamin → H+ + Thiamine diphosphate + AMP in the cytosol. ATP thiamine diphosphotransferase (EC 2.7.6.2), encoded by unknown gene.
- ATP + 4-Amino-5-hydroxymethyl-2-methylpyrimidine → H+ + ADP + 4-Amino-2-methyl-5-phosphomethylpyrimidine in the cytosol. ATP 4 amino 5 hydroxymethyl 2 methylpyrimidine 5 phosphotransferase (EC 2.7.1.49), encoded by Psychrobacter_sp._S23_bc19__testmultiplegenomes.RAST.CDS.2617.
- ATP + H+ + 4-Amino-2-methyl-5-phosphomethylpyrimidine → ADP + 2-Methyl-4-amino-5-hydroxymethylpyrimidine diphosphate in the cytosol. ATP 4 amino 2 methyl 5 phosphomethylpyrimidine phosphotransferase (EC 2.7.4.7), encoded by Psychrobacter_sp._S23_bc19__testmultiplegenomes.RAST.CDS.2617.
- 4-Methyl-5-(2-phosphoethyl)-thiazole + 2-Methyl-4-amino-5-hydroxymethylpyrimidine diphosphate → Diphosphate + Thiamin monophosphate in the cytosol. 2 methyl 4 amino 5 hydroxymethylpyrimidine diphosphate 4 methyl 5 2 phosphoethyl thiazole 2 methyl 4 aminopyridine 5 methenyltransferase (EC 2.5.1.3), encoded by Psychrobacter_sp._S23_bc19__testmultiplegenomes.RAST.CDS.1863.
- ATP + H+ + Thiamin monophosphate → ADP + Thiamine diphosphate in the cytosol. ATP thiamin phosphate phosphotransferase (EC 2.7.4.16), encoded by Psychrobacter_sp._S23_bc19__testmultiplegenomes.RAST.CDS.2995.
- 2 H+ + 2-Methyl-4-amino-5-hydroxymethylpyrimidine diphosphate + 2-(2-Carboxy-4-methylthiazol-5-yl)ethyl phosphate → Diphosphate + CO2 + Thiamin monophosphate in the cytosol. thiamine phosphate diphosphorylase (EC 2.5.1.3), encoded by Psychrobacter_sp._S23_bc19__testmultiplegenomes.RAST.CDS.1863.
- S-Adenosyl-L-methionine + 5-amino-1-(5-phospho-D-ribosyl)imidazole ⇌ H+ + L-Methionine + Formate + 4-Amino-2-methyl-5-phosphomethylpyrimidine + 5'-Deoxyadenosine + Carbon monoxide in the cytosol. thiC gene name (EC 4.1.99.17), encoded by Psychrobacter_sp._S23_bc19__testmultiplegenomes.RAST.CDS.2752.
- H+ + Pyruvate + Glyceraldehyde 3-phosphate → CO2 + 1-deoxy-D-xylulose 5-phosphate in the cytosol. 1 Deoxy D xylulose 5 phosphate pyruvate lyase carboxylating (EC 2.2.1.7), encoded by Psychrobacter_sp._S23_bc19__testmultiplegenomes.RAST.CDS.2530.

Genes: Psychrobacter_sp._S23_bc19__testmultiplegenomes.RAST.CDS.2995, Psychrobacter_sp._S23_bc19__testmultiplegenomes.RAST.CDS.1863, Psychrobacter_sp._S23_bc19__testmultiplegenomes.RAST.CDS.2617, Psychrobacter_sp._S23_bc19__testmultiplegenomes.RAST.CDS.2530, Psychrobacter_sp._S23_bc19__testmultiplegenomes.RAST.CDS.2752